bsubtilis (hollowjellyfish0405/GEM-Analysis-gapseq-AlphaGEM-Zebrafish): glycine betaine degradation I
Organism: an organism or community that the file does not name
5 reactions and 4 genes.

1. L-serine ammonia-lyase (rxn00165_c0), EC 4.3.1.17, 4.2.1.13
   L-Serine -> Pyruvate + NH3  (cytosol)
   Genes: sp_O34607_O34607 and sp_O34635_O34635 and sp_P37946_P37946
   KEGG R00220, R00223; MetaNetX MNXR104339

2. L-Serine hydro-lyase (deaminating) (rxn00426_c0), EC 4.3.1.17, 4.2.1.13
   L-Serine <-> H2O + Dehydroalanine  (cytosol)
   Genes: sp_O34607_O34607 and sp_O34635_O34635 and sp_P37946_P37946
   KEGG R00590; MetaNetX MNXR104344

3. 2-Aminoacrylate aminohydrolase (rxn14245_c0), EC 4.3.1.17, 4.2.1.13
   H2O + Dehydroalanine -> Pyruvate + NH3  (cytosol)
   Genes: sp_O34607_O34607 and sp_O34635_O34635 and sp_P37946_P37946
   KEGG R08698; MetaNetX MNXR94778

4. 5,10-Methylenetetrahydrofolate:glycine hydroxymethyltransferase (rxn00692_c0), EC 2.1.2.1
   H2O + Glycine + 5-10-Methylenetetrahydrofolate <-> L-Serine + Tetrahydrofolate  (cytosol)
   Genes: sp_P39148_P39148
   KEGG R00945; MetaNetX MNXR100142

5. 5,10-methylenetetrahydromethanopterin:glycine hydroxymethyltransferase (rxn15964_c0), EC 2.1.2.1
   L-Serine + H4MPT -> H2O + Glycine + 5,10-Methylenetetrahydromethanopterin  (cytosol)
   Genes: sp_P39148_P39148 Closed in the default model.